One subsystem of EMBL GEMs Cloacibacillus evryensis DSM 19522, a genome-scale metabolic model of Cloacibacillus evryensis DSM 19522: 5 reactions and 5 genes.
The model file names no subsystems; reactions are grouped by the subsystem or pathway that their identifiers have in BiGG, VMH, KEGG or MetaCyc, so a group may be only a fragment of its pathway.

1. DCMP deaminase, EC 3.5.4.12
   DCMP + H+ + H2O ⇌ DUMP + Ammonium  (cytosol)
   Genes: CLOEV_RS01205 [WP_008709402_1]

2. Nucleoside-triphosphatase (UTP), EC 3.6.1.5
   H2O + UTP → H+ + Phosphate + UDP  (cytosol)
   Genes: CLOEV_RS16085 [WP_051485023_1]

3. Pyrimidine-nucleoside phosphorylase (cytosine), EC 2.4.2.2
   Cytosine + Alpha-D-Ribose 1-phosphate → Cytidine + Phosphate  (cytosol)
   Genes: CLOEV_RS09195 [WP_034443333_1]

4. Pyruvate kinase(5), EC 2.7.1.40
   H+ + IDP + Phosphoenolpyruvate → ITP + Pyruvate  (cytosol)
   Genes: pyk [WP_008709718_1]

5. Uridine kinase (ITP:Uridine), EC 2.7.1.48
   ITP + Uridine → H+ + IDP + UMP  (cytosol)
   Genes: WP_008709328.1

Subsystem: Pyrimidine metabolism